Lysine degradation in an organism or community that the file does not name
Subsystem of bin5.mdl (vicru93/Community-scale-metabolic-modelling-in-AD), a genome-scale metabolic model of an organism or community that the file does not name. It holds 3 reactions and 6 genes.
The model file names no subsystems; reactions are grouped by the subsystem or pathway that their identifiers have in BiGG, VMH, KEGG or MetaCyc, so a group may be only a fragment of its pathway.

- L-Lysine <-> L-beta-Lysine in the cytosol. L-Lysine 2,3-aminomutase (EC 5.4.3.2), encoded by bin5_SPAdes_re-assembly_contigs.fa_assembly.RAST.CDS.2200 and bin5_SPAdes_re-assembly_contigs.fa_assembly.RAST.CDS.1150_mRNA and bin5_SPAdes_re-assembly_contigs.fa_assembly.RAST.CDS.2200_mRNA and bin5_SPAdes_re-assembly_contigs.fa_assembly.RAST.CDS.1150.
- L-beta-Lysine <-> (3S,5S)-3,5-Diaminocaproate in the cytosol. (3S)-3,6-Diaminohexanoate 5,6-aminomutase (EC 5.4.3.3), encoded by bin5_SPAdes_re-assembly_contigs.fa_assembly.RAST.CDS.2204 and bin5_SPAdes_re-assembly_contigs.fa_assembly.RAST.CDS.2203.
- 2-Oxo-6-aminocaproate -> H2O + H+ + delta1-Piperideine-2-carboxylate in the cytosol. 6-Amino-2-oxohexanoate cyclation, no gene assigned.